One subsystem of Path2Models BMID000000141069, a genome-scale metabolic model of Salmonella enterica subsp. arizonae serovar 62:z4,z23:- str. RSK2980: 1 reaction and 4 genes.
The model assigns no subsystems; reactions are grouped by the KEGG pathway of their KEGG reaction, so a group may be only a fragment of its pathway. Arrows are two-way because the pipeline did not curate directions.

1. R05506, EC 2.3.1.-, 2.3.1.16
   CoA + 3-oxo-3-phenylpropionyl-CoA <=> acetyl-CoA(4-) + benzoyl-CoA  (intracellular)
   Genes: SARI_00510 or SARI_03677 or MetaCyc_GH9O_576_MONOMER or MetaCyc_GH9O_4928_MONOMER

Subsystem: Ethylbenzene degradation